One subsystem of AGORA2 Escherichia coli 4 0967, a genome-scale metabolic model of Escherichia coli 4 0967, version 2.01: 23 reactions and 40 genes.

- ammonioacetone + H2O + O2 -> Hydrogen peroxide + methylglyoxal + Ammonium in the cytosol. Aminoacetone:Oxygen Oxidoreductase (Deaminating) (Flavin-Containing) (EC 1.4.3.21, 1.4.3.4, 1.4.3.6), encoded by EC40967_RS26815.
- 3,4-Dihydroxypyridine + O-Acetyl-L-serine <-> 3-(3,4-Dihydroxypyridin-1-yl)-L-alanine + Acetate + 2 H+ in the cytosol. O3-Acetyl-L-serine acetate-lyase (adding 3,4-dihydroxypyridin-1-yl), encoded by EC40967_RS01200 or WP_000087142.1.
- L-aspartate + ATP -> 4-Phospho-L-aspartate + ADP in the cytosol. aspartate kinase, irreversible, encoded by 869687.5.3956.peg or 869687.5.499.peg or 869687.5.580.peg.
- L-Aspartate 4-semialdehyde + NADP+ + phosphate <-> 4-Phospho-L-aspartate + H+ + NADPH in the cytosol. aspartate-semialdehyde dehydrogenase (EC 1.2.1.11), encoded by 869687.5.1129_2.peg or 869687.5.4836_2.peg.
- Choline + NAD+ -> betaine aldehyde + H+ + NADH in the cytosol. choline dehydrogenase (EC 1.1.1.-, 1.1.1.1), encoded by (WP_001159103.1 or EC40967_RS21630) or (WP_000855625.1 or EC40967_RS04890 or EC40967_RS26370 or EC40967_RS21725 or EC40967_RS19140 or WP_000737342.1 or EC40967_RS27455).
- betaine aldehyde + H2O + NAD+ -> glycine betaine + 2 H+ + NADH in the cytosol. betaine-aldehyde dehydrogenase (EC 1.2.1.8), encoded by EC40967_RS21635.
- betaine aldehyde + H2O + NADP+ -> glycine betaine + 2 H+ + NADPH in the cytosol. betaine-aldehyde dehydrogenase (EC 1.2.1.8), encoded by EC40967_RS21635.
- L-homoserine + NAD+ <-> L-Aspartate 4-semialdehyde + H+ + NADH in the cytosol. homoserine dehydrogenase (NADH) (EC 1.1.1.3), encoded by 869687.5.3956_1.peg or 869687.5.580_1.peg.
- L-homoserine + NADP+ <-> L-Aspartate 4-semialdehyde + H+ + NADPH in the cytosol. homoserine dehydrogenase (NADPH) (EC 1.1.1.3), encoded by 869687.5.3956.peg or 869687.5.580.peg.
- ATP + L-homoserine -> ADP + H+ + O-phosphonato-L-homoserine(2-) in the cytosol. homoserine kinase (EC 2.7.1.39), encoded by 869687.5.3957_6.peg.
- H2O + O-phosphonato-L-homoserine(2-) -> phosphate + L-threonine in the cytosol. Threonine Synthase (EC 4.2.3.1), encoded by 869687.5.3958.peg.
- L-threonine -> Acetaldehyde + Glycine in the cytosol. Threonine aldolase, encoded by 869687.5.5998.peg.
- Glycine + H+ + Lipoylprotein -> S-Aminomethyldihydrolipoylprotein + CO2 in the cytosol. glycine-cleavage complex (EC 1.4.4.2), encoded by EC40967_RS15650.
- S-Aminomethyldihydrolipoylprotein + 5,6,7,8-Tetrahydrofolate -> Dihydrolipolprotein + 5,10-Methylenetetrahydrofolate + Ammonium in the cytosol. glycine cleavage complex (EC 2.1.2.10), encoded by (EC40967_RS15655 and EC40967_RS15660) or (EC40967_RS13240 or WP_001028614.1).
- Dihydrolipolprotein + NAD+ -> H+ + Lipoylprotein + NADH in the cytosol. glycine-cleavage complex (EC 1.8.1.4), encoded by EC40967_RS20720 or (EC40967_RS15655 and EC40967_RS15650) or (unknown gene and EC40967_RS15655 and unknown gene).
- L-serine + 5,6,7,8-Tetrahydrofolate <-> Glycine + H2O + 5,10-Methylenetetrahydrofolate in the cytosol. Glycine Hydroxymethyltransferase, Reversible (EC 2.1.2.1), encoded by 869687.5.2640.peg.
- Acetyl-CoA + Glycine <-> L-2-amino-3-oxobutanoic acid + CoA in the cytosol. glycine C-acetyltransferase (EC 2.3.1.29), encoded by 869687.5.1603_5.peg or 869687.5.906_4.peg.
- NAD+ + L-threonine -> L-2-amino-3-oxobutanoic acid + H+ + NADH in the cytosol. L-threonine dehydrogenase (EC 1.1.1.103), encoded by 869687.5.907.peg.
- L-threonine -> 2-Oxobutanoate + Ammonium in the cytosol. L-Threonine Deaminase (EC 4.3.1.19), encoded by 869687.5.1433_2.peg or 869687.5.757_3.peg.
- H2O + H+ + O-Carbamoyl-L-serine <-> CO2 + 2 Ammonium + Pyruvate in the cytosol. O-carbamoyl-L-serine ammonia-lyase (decarboxylating; pyruvate-forming), encoded by WP_000626410.1.
- 3-phosphonatooxypyruvate(3-) + L-glutamate -> 2-Oxoglutarate + O-Phospho-L-serine in the cytosol. Phosphoserine Transaminase (EC 2.6.1.52), encoded by 869687.5.2350_2.peg.
- H2O + O-Phospho-L-serine -> phosphate + L-serine in the cytosol. Phosphoserine Phosphatase (L-Serine) (EC 3.1.3.3), encoded by 869687.5.3940_4.peg.
- D-serine -> Ammonium + Pyruvate in the cytosol. d_Serine deaminase (EC 4.3.1.18), encoded by WP_000426426.1 or EC40967_RS12585.

Subsystem: Glycine, serine, alanine, and threonine metabolism